Glycine, serine, alanine, and threonine metabolism in Clostridium botulinum Bf
Subsystem of AGORA 1.03 Clostridium botulinum Bf, a genome-scale metabolic model of Clostridium botulinum Bf. It holds 20 reactions and 29 genes.

1. aspartate kinase, irreversible (ASPKi)
   L-aspartate(1-) + ATP => 4-Phospho-L-aspartate + ADP  (cytosol)
   Genes: 445336.4.peg.3355 or 445336.4.peg.3450 or 445336.4.peg.792

2. aspartate-semialdehyde dehydrogenase (ASAD), EC 1.2.1.11
   L-Aspartate 4-semialdehyde + NADP+ + phosphate <=> 4-Phospho-L-aspartate + H+ + NADPH  (cytosol)
   Genes: 445336.4.peg.2200

3. choline dehydrogenase (CHOLD), EC 1.1.1, 1.1.1.1
   Choline + NAD+ => betaine aldehyde + H+ + NADH  (cytosol)
   Genes: g.1519.peg.2062 or g.1519.peg.1722 or g.1519.peg.2632 or g.1519.peg.43

4. homoserine dehydrogenase (NADH) (HSDx)
   L-homoserine + NAD+ <=> L-Aspartate 4-semialdehyde + H+ + NADH  (cytosol)
   Genes: 445336.4.peg.3300 or 445336.4.peg.3449

5. homoserine dehydrogenase (NADPH) (HSDy), EC 1.1.1.3
   L-homoserine + NADP+ <=> L-Aspartate 4-semialdehyde + H+ + NADPH  (cytosol)
   Genes: 445336.4.peg.3300 or 445336.4.peg.3449

6. homoserine kinase (HSK), EC 2.7.1.39
   ATP + L-homoserine => ADP + H+ + O-phosphonato-L-homoserine(2-)  (cytosol)
   Genes: 445336.4.peg.3451

7. Threonine Synthase (THRS), EC 4.2.3.1
   H2O + O-phosphonato-L-homoserine(2-) => phosphate + L-threonine  (cytosol)
   Genes: 445336.4.peg.3452

8. Threonine aldolase (THRAi)
   L-threonine => acetaldehyde + Glycine  (cytosol)
   Genes: 445336.4.peg.2596

9. glycine-cleavage complex (GCCa), EC 1.4.4.2
   Glycine + H+ + Lipoylprotein => S-Aminomethyldihydrolipoylprotein + CO2  (cytosol)
   Genes: ((g.1519.peg.1917)) or ((g.1519.peg.1542))

10. glycine cleavage complex (GCCb), EC 2.1.2.10
   S-Aminomethyldihydrolipoylprotein + 5,6,7,8-Tetrahydrofolate => Dihydrolipolprotein + 5,10-Methylenetetrahydrofolate + Ammonium  (cytosol)
   Genes: ((g.1519.peg.1583) and (g.1519.peg.1809)) or ((g.1519.peg.2397))

11. glycine-cleavage complex (GCCc), EC 1.8.1.4
   Dihydrolipolprotein + NAD+ => H+ + Lipoylprotein + NADH  (cytosol)
   Genes: ((g.1519.peg.1758)) or ((g.1519.peg.1809)) or ((g.1519.peg.1542) and (g.1519.peg.1809) and (g.1519.peg.1917))

12. glycine C-acetyltransferase (GLYAT), EC 2.3.1.29, 2.3.1.37
   Acetyl-CoA + Glycine <=> L-2-amino-3-oxobutanoic acid + CoA  (cytosol)

13. L-threonine dehydrogenase (THRD), EC 1.1.1.103
   NAD+ + L-threonine => L-2-amino-3-oxobutanoic acid + H+ + NADH  (cytosol)
   Genes: 445336.4.peg.2533

14. L-Threonine Deaminase (THRD_L), EC 4.3.1.19
   L-threonine => 2-Oxobutanoate + Ammonium  (cytosol)
   Genes: 445336.4.peg.603

15. 3-Phospho-D-glycerateNAD+ 2-oxidoreductase (PGCDr)
   3-Phospho-D-glycerate + NAD+ <=> 3-phosphonatooxypyruvate(3-) + H+ + NADH  (cytosol)
   Genes: 445336.4.peg.1731 or 445336.4.peg.2401

16. Phosphoserine Transaminase (PSERT), EC 2.6.1.52
   3-phosphonatooxypyruvate(3-) + L-glutamate(1-) => 2-Oxoglutarate + O-Phospho-L-serine  (cytosol)

17. Phosphoserine Phosphatase (L-Serine) (PSP_L), EC 3.1.3.3
   H2O + O-Phospho-L-serine => phosphate + L-serine  (cytosol)
   Genes: 445336.4.peg.1688 or 445336.4.peg.1917

18. L-Serine hydro-lyase (adding homocysteine) (CYSTS2)
   Hydrogen sulfide + L-serine => L-cysteine + H2O  (cytosol)
   Genes: g.1519.peg.1956

19. glycine hydroxymethyltransferase (GHMT2)
   L-serine + 5,6,7,8-Tetrahydrofolate => Glycine + H2O + 5,10-Methylenetetrahydrofolate  (cytosol)
   Genes: 445336.4.peg.1434

20. serine-pyruvate aminotransferase (SPTc), EC 2.6.1.51
   pyruvate + L-serine <=> L-alanine + 3-hydroxypyruvate  (cytosol)
   Genes: g.1519.peg.3174 or g.1519.peg.369

Genes: 445336.4.peg.2200, 445336.4.peg.3355, 445336.4.peg.3450, 445336.4.peg.792, g.1519.peg.2062, g.1519.peg.1722, g.1519.peg.2632, g.1519.peg.43, g.1519.peg.1956, g.1519.peg.1917, g.1519.peg.1542, g.1519.peg.1583, g.1519.peg.1809, g.1519.peg.2397, g.1519.peg.1758, 445336.4.peg.1434, 445336.4.peg.3300, 445336.4.peg.3449, 445336.4.peg.3451, 445336.4.peg.1731, 445336.4.peg.2401, 445336.4.peg.1688, 445336.4.peg.1917, g.1519.peg.3174, g.1519.peg.369, 445336.4.peg.2596, 445336.4.peg.2533, 445336.4.peg.603, 445336.4.peg.3452